Terpenoid backbone biosynthesis in Leptospira interrogans serovar Copenhageni str. Fiocruz L1-130
Subsystem of 267671.5 (emmamglass/PATHGENN), a genome-scale metabolic model of Leptospira interrogans serovar Copenhageni str. Fiocruz L1-130. It holds 11 reactions and 10 genes.
The model file names no subsystems; reactions are grouped by the subsystem or pathway that their identifiers have in BiGG, VMH, KEGG or MetaCyc, so a group may be only a fragment of its pathway.
Gene identifiers with a prefix, such as azz:DEW08_08080, appear to be sequence matches in KEGG and can belong to other species.

1. (E)-4-hydroxy-3-methylbut-2-en-1-yl-diphosphate:oxidized ferredoxin, EC 1.17.7.1
   2-C-methyl-D-erythritol2-4-cyclodiphosphate + 2 Reducedferredoxin + 2 H+ <-> 1-Hydroxy-2-methyl-2-butenyl 4-diphosphate + 2 Oxidizedferredoxin + H2O  (cytosol)
   Genes: azz:DEW08_08080 or lic:LIC_10955

2. (E)-4-hydroxy-3-methylbut-2-en-1-yl diphosphate reductase, EC 1.17.1.2
   NADH + H+ + 1-Hydroxy-2-methyl-2-butenyl 4-diphosphate -> H2O + NAD + DMAPP  (cytosol)
   Genes: lil:LA_2420 or piv:NCTC13079_00754

3. (2E,6E)-farnesyl diphosphate synthetase, EC 2.5.1.1
   DMAPP + Isopentenyldiphosphate -> PPi + H+ + Geranyldiphosphate  (cytosol)
   Genes: lil:LA_0326

4. (2E,6E)-farnesyl diphosphate synthase, EC 2.5.1.10
   Geranyldiphosphate + Isopentenyldiphosphate -> Farnesyldiphosphate + PPi + H+  (cytosol)
   Genes: lil:LA_0326

5. Trans,Trans-Farnesyl-Diphosphate:Isopentenyl-Diphosphate Farnesyltranstransferase, EC 2.5.1.29
   Isopentenyldiphosphate + Farnesyldiphosphate -> Geranylgeranyl diphosphate + PPi + H+  (cytosol)
   Genes: lil:LA_0326

6. (2E,6E)-Farnesyl-Diphosphate:Isopentenyl-Diphosphate Farnesyltranstransferase (Adding 5 Isopentenyl Units), EC 2.5.1.90
   5 Isopentenyldiphosphate + Farnesyldiphosphate -> 5 PPi + 5 H+ + Farnesylfarnesylgeraniol  (cytosol)
   Genes: lic:LIC_10916

7. (E)-4-hydroxy-3-methylbut-2-en-1-yl diphosphate reductase, EC 1.17.1.2
   NADPH + H+ + 1-Hydroxy-2-methyl-2-butenyl 4-diphosphate -> H2O + NADP + Isopentenyldiphosphate  (cytosol)
   Genes: lil:LA_2420 or piv:NCTC13079_00754

8. Di-Trans,Poly-Cis-Decaprenyl-Diphosphate:Isopentenyl-Diphosphate, EC 2.5.1.31
   7 Isopentenyldiphosphate + trans,trans,cis-Geranylgeranyl diphosphate -> Bactoprenyl diphosphate + 7 PPi + 7 H+  (cytosol)
   Genes: lil:LA_3294

9. 1-Deoxy-D-xylulose-5-phosphate isomeroreductase, EC 1.1.1.267
   2-C-methyl-D-erythritol4-phosphate + NADP <-> 1-deoxy-D-xylulose5-phosphate + NADPH + H+  (cytosol)
   Genes: lic:LIC_10856

10. 2-C-methyl-D-erythritol 2,4-cyclodiphosphate synthase, EC 4.6.1.12
   CMP + 2-C-methyl-D-erythritol2-4-cyclodiphosphate -> 2-phospho-4--cytidine5-diphospho-2-C-methyl-D-erythritol  (cytosol)
   Genes: lic:LIC_10610

11. Cdp-Me Kinase, EC 2.7.1.148
   4--cytidine5-diphospho-2-C-methyl-D-erythritol + ATP <-> ADP + H+ + 2-phospho-4--cytidine5-diphospho-2-C-methyl-D-erythritol  (cytosol)
   Genes: lic:LIC_10426

Genes: azz:DEW08_08080, lic:LIC_10955, lic:LIC_10856, lil:LA_3294, lic:LIC_10610, lil:LA_0326, lic:LIC_10916, lic:LIC_10426, lil:LA_2420, piv:NCTC13079_00754